Retinol metabolism in Lactobacillus crispatus
Subsystem of Lactobacillus crispatus strain UMNLC14 (Tjmoutinho/Lactobacillus), a genome-scale metabolic model of Lactobacillus crispatus. It holds 4 reactions and 2 genes.
The model file names no subsystems; reactions are grouped by the subsystem or pathway that their identifiers have in BiGG, VMH, KEGG or MetaCyc, so a group may be only a fragment of its pathway.

reaction | equation | compartment | EC | gene rule | PMID
Palmitoyl-CoA:retinol O-acyltransferase | Palmitoyl-CoA + Retinol <=> CoA + Retinol palmitate | cytosol | 2.3.1.76 | 47770__SBML_DOTOSBML_DOT__peg_._1626 | -
Acyl-CoA:retinol O-acyltransferase | Retinol + Acyl-CoA <=> CoA + H+ + Retinyl ester | cytosol | 2.3.1.76 | 47770__SBML_DOTOSBML_DOT__peg_._1626 | -
Retinol:NAD+ oxidoreductase | NAD + Retinol <=> NADH + H+ + Retinal | cytosol | 1.1.1.1, 1.1.1.105 | 47770__SBML_DOTOSBML_DOT__peg_._194 | -
Palmitoyl-CoA:retinol O-acyltransferase | Palmitoyl-CoA + 11-cis-Retinol <=> CoA + 11-cis-Retinyl palmitate | cytosol | 2.3.1.76 | 47770__SBML_DOTOSBML_DOT__peg_._1626 | -

Genes: 47770__SBML_DOTOSBML_DOT__peg_._1626, 47770__SBML_DOTOSBML_DOT__peg_._194